One subsystem of AGORA2 Lactobacillus casei W56, a genome-scale metabolic model of Lactobacillus casei W56, version 2.01: 11 reactions and 12 genes.
Reactions are grouped by the subsystem they have in other AGORA2 strains.

1. 3-Hydroxykynurenamine Decarboxy-Lyase, EC 1.1.1.59
   3-hydroxy-L-kynurenine + proton → 3-Hydroxykynurenamine + Carbon dioxide  (cytoplasm)
   Genes: WP_012492116.1

2. Acetyl Coenzyme A C-Acetyltransferase, EC 2.3.1.9
   2 Acetyl-CoA ⇌ Acetoacetyl-CoA + Coenzyme A  (cytoplasm)
   Genes: BN194_RS09835 or WP_003575992.1 or BN194_RS09835

3. anthranilate phosphoribosyltransferase, EC 2.4.2.18
   anthranilate + 5-Phospho-alpha-D-ribose 1-diphosphate → Diphosphate + N-(5-Phospho-D-ribosyl)anthranilate  (cytoplasm)
   Genes: 1215914.3.79_5.peg

4. phosphoribosylanthranilate isomerase, EC 5.3.1.24
   N-(5-Phospho-D-ribosyl)anthranilate ⇌ 1-(2-Carboxyphenylamino)-1-deoxy-D-ribulose 5-phosphate  (cytoplasm)
   Genes: 1215914.3.77_6.peg

5. indole-3-glycerol-phosphate synthase, EC 4.1.1.48
   1-(2-Carboxyphenylamino)-1-deoxy-D-ribulose 5-phosphate + proton → C-(3-Indolyl)-glycerol 3-phosphate + Carbon dioxide + Water  (cytoplasm)
   Genes: 1215914.3.78_9.peg

6. tryptophan synthase (indoleglycerol phosphate), EC 4.2.1.20
   C-(3-Indolyl)-glycerol 3-phosphate + L-serine → Glyceraldehyde 3-phosphate + Water + L-tryptophan  (cytoplasm)
   Genes: 1215914.3.75_10.peg or 1215914.3.76_11.peg

7. (1S,2R)-1-C-(indol-3-yl)glycerol 3-phosphate, EC 4.2.1.20
   C-(3-Indolyl)-glycerol 3-phosphate ⇌ Glyceraldehyde 3-phosphate + Indole  (cytoplasm)
   Genes: BN194_RS00375 and BN194_RS00380

8. tryptophan synthase (indole), EC 4.2.1.122, 4.2.1.20
   Indole + L-serine → Water + L-tryptophan  (cytoplasm)
   Genes: BN194_RS00375 and BN194_RS00380

9. 5-(2-Formylethyl)-4,6-dihydroxypicolinate: NADP+ Oxidoreductase
   5-(beta-Formylethyl)-4,6-dihydroxypicolinate + Water + Nicotinamide adenine dinucleotide phosphate ⇌ 5-(beta-Carboxyethyl)-4,6-dihydroxypicolinate + 2 proton + Nicotinamide adenine dinucleotide phosphate - reduced  (cytoplasm)
   Genes: BN194_RS00525 or WP_012490804.1

10. 5-(2-Formylethyl)-4,6-dihydroxypicolinate: NAD+ Oxidoreductase
   5-(beta-Formylethyl)-4,6-dihydroxypicolinate + Water + Nicotinamide adenine dinucleotide ⇌ 5-(beta-Carboxyethyl)-4,6-dihydroxypicolinate + 2 proton + Nicotinamide adenine dinucleotide - reduced  (cytoplasm)
   Genes: WP_012490804.1 or BN194_RS00525

11. 3-Hydroxyanthranilate carboxylyase
   3-hydroxyanthranilate ⇌ 2-Aminophenol + Carbon dioxide  (cytoplasm)
   Genes: WP_012492116.1

Subsystem: Tryptophan metabolism